Cardiolipin Biosynthesis CL(16:1(8Z)/18:1(8Z)/18:1(8Z)/16:1(8Z)) (SMP0209303)

Organism: Homo sapiens
Category: Metabolite Pathway / Metabolic

Summary
Cardiolipin (CL) is an important component of the inner mitochondrial membrane where it constitutes about 20% of the total lipid composition. It is essential for the optimal function of numerous enzymes that are involved in mitochondrial energy metabolism (Wikipedia). Cardiolipin biosynthesis occurs mainly in the mitochondria, but there also exists an alternative synthesis route for CDP-diacylglycerol that takes place in the endoplasmic reticulum. This second route may supplement this pathway. All membrane-localized enzymes are coloured dark green in the image. First, dihydroxyacetone phosphate (or glycerone phosphate) from glycolysis is used by the cytosolic enzyme glycerol-3-phosphate dehydrogenase [NAD(+)] to synthesize sn-glycerol 3-phosphate. Second, the mitochondrial outer membrane enzyme glycerol-3-phosphate acyltransferase esterifies an acyl-group to the sn-1 position of sn-glycerol 3-phosphate to form 1-acyl-sn-glycerol 3-phosphate (lysophosphatidic acid or LPA). Third, the enzyme 1-acyl-sn-glycerol-3-phosphate acyltransferase converts LPA into phosphatidic acid (PA or 1,2-diacyl-sn-glycerol 3-phosphate) by esterifying an acyl-group to the sn-2 position of the glycerol backbone. PA is then transferred to the inner mitochondrial membrane to continue cardiolipin synthesis. Fourth, magnesium-dependent phosphatidate cytidylyltransferase catalyzes the conversion of PA into CDP-diacylglycerol. Fifth, CDP-diacylglycerol--glycerol-3-phosphate 3-phosphatidyltransferase synthesizes phosphatidylglycerophosphate (PGP). Sixth, phosphatidylglycerophosphatase and protein-tyrosine phosphatase dephosphorylates PGP to form phosphatidylglycerol (PG). Last, cardiolipin synthase catalyzes the synthesis of cardiolipin by transferring a phosphatidyl group from a second CDP-diacylglycerol to PG. It requires a divalent metal cation cofactor.

References
PMID 16678169, PMID 21173190, PMID 22409430, PMID 18238778, PMID 16460752, PMID 24549054, PMID 7772607, PMID 14702039, PMID 17974005